AGORA2 Escherichia coli EC1863: Histidine metabolism
Organism: Escherichia coli EC1863
17 reactions and 21 genes.

reaction | equation | compartment | EC | gene rule | PMID
ATPPRT: ATP phosphoribosyltransferase | ATP + 5-Phospho-alpha-D-ribose 1-diphosphate => Diphosphate + 1-(5-Phosphoribosyl)-ATP | cytosol | 2.4.2.17 | 1005548.3.2351_1.peg | -
PRATPP: phosphoribosyl-ATP pyrophosphatase | H2O + 1-(5-Phosphoribosyl)-ATP => H+ + Diphosphate + 1-(5-Phosphoribosyl)-AMP | cytosol | 3.6.1.31 | 1005548.3.2358_5_4.peg | -
PRAMPC: phosphoribosyl-AMP cyclohydrolase | H2O + 1-(5-Phosphoribosyl)-AMP => 1-(5-Phosphoribosyl)-5-[(5-phosphoribosylamino)methylideneamino]imidazole-4-carboxamide | cytosol | 3.5.4.19 | 1005548.3.2358_5_4.peg | -
PRMICI: 1-(5-phosphoribosyl)-5-[(5-phosphoribosylamino)methylideneamino)imidazole-4-carboxamide isomerase | 1-(5-Phosphoribosyl)-5-[(5-phosphoribosylamino)methylideneamino]imidazole-4-carboxamide <=> 5-[(5-phospho-1-deoxyribulos-1-ylamino)methylideneamino]-1-(5-phosphoribosyl)imidazole-4-carboxamide | cytosol | 5.3.1.16 | 1005548.3.2356_6.peg | -
IG3PS: Imidazole-glycerol-3-phosphate synthase | L-glutamine + 5-[(5-phospho-1-deoxyribulos-1-ylamino)methylideneamino]-1-(5-phosphoribosyl)imidazole-4-carboxamide => 5-Amino-1-(5-Phospho-D-ribosyl)imidazole-4-carboxamide + D-erythro-1-(Imidazol-4-yl)glycerol 3-phosphate + L-glutamate + H+ | cytosol | 2.4.2.- | 1005548.3.2355_7.peg | -
IGPDH: imidazoleglycerol-phosphate dehydratase | D-erythro-1-(Imidazol-4-yl)glycerol 3-phosphate => H2O + 3-(Imidazol-4-yl)-2-oxopropyl phosphate | cytosol | 4.2.1.19 | 1005548.3.2354_11_8.peg | -
HSTPTr: Histidinol-phosphate aminotransferase (EC 2.6.1.9) | 2-Oxoglutarate + L-Histidinol phosphate <=> L-glutamate + 3-(Imidazol-4-yl)-2-oxopropyl phosphate | cytosol | 2.6.1.9 | 1005548.3.2353_9.peg | -
FGLU: formimidoylglutamase | N-Formimidoyl-L-glutamate + H2O + H+ => Formamide + L-glutamate | cytosol | 3.5.3.8 | ECEC1863_RS03220 | -
HISTP: histidinol-phosphatase | H2O + L-Histidinol phosphate => L-Histidinol + phosphate | cytosol | 3.1.3.15 | 1005548.3.2354_11_8.peg | -
HISTD: histidinol dehydrogenase | H2O + L-Histidinol + 2 NAD+ => 3 H+ + L-histidine + 2 NADH | cytosol | 1.1.1.23 | 1005548.3.2352_15.peg | -
HISD: Histidase | L-histidine => Ammonium + Urocanate | cytosol | 4.3.1.3 | WP_001301840.1 or ECEC1863_RS29170 | -
HISDC: Histidine Decarboxylase | H+ + L-histidine => CO2 + Histamine | cytosol | 4.1.1.22, 4.1.1.28 | ECEC1863_RS03455 or WP_001005582.1 | -
HISTDOX: L-histidinol:NAD+ oxidoreductase | L-Histidinol + NAD+ <=> H+ + L-Histidinal + NADH | cytosol | - | (ECEC1863_RS13685 or WP_001302028.1) or (ECEC1863_RS13685 or WP_001302028.1) | -
HISTLOX: L-histidinal:NAD+ oxidoreductase | H2O + L-Histidinal + NAD+ => 2 H+ + L-histidine + NADH | cytosol | - | (WP_001302028.1 or ECEC1863_RS13685) or (ECEC1863_RS13685 or WP_001302028.1) | -
IMACTD: Imidazole Acetaldeyde Dehydrogenase | H2O + imidazole-4-acetaldehyde + NAD+ => 2 H+ + imidazol-4-ylacetate + NADH | cytosol | 1.2.1.3 | WP_001075665.1 or WP_000115947.1 or WP_001301920.1 or WP_000153502.1 or WP_000048659.1 | -
INHINDH: iad[c] amidohydrolase | H2O + Indole-3-acetamide => indole-3-acetate + Ammonium | cytosol | 3.5.1.4 | ECEC1863_RS24445 | -
NFASPAH: N-Formyl-L-aspartate amidohydrolase | H2O + N-Formyl-L-aspartate <=> L-aspartate + Formate | cytosol | - | ECEC1863_RS15360 | -